Glycolysis/gluconeogenesis in Mycoplasma pneumoniae FH
Subsystem of AGORA2 Mycoplasma pneumoniae FH, a genome-scale metabolic model of Mycoplasma pneumoniae FH, version 2.01. It holds 19 reactions and 18 genes.
Reactions are grouped by the subsystem they have in other AGORA2 strains.

1. Enolase (ENO), EC 4.2.1.11
   D-Glycerate 2-phosphate <=> H2O + Phosphoenolpyruvate  (cytoplasm)
   Genes: 722438.3.685_3.peg

2. Pyruvate Kinase (PYK), EC 2.7.1.40
   ADP + H+ + Phosphoenolpyruvate => ATP + Pyruvate  (cytoplasm)
   Genes: 722438.3.338_36.peg

3. L-Lactate Dehydrogenase (LDH_L), EC 1.1.1.27
   L-lactate + NAD+ <=> H+ + NADH + Pyruvate  (cytoplasm)
   Genes: F539_RS03805 or EXC43_RS00060 or F539_RS03805 or EXC43_RS00060

4. pyruvate dehydrogenase (lipoamide) (PDHa), EC 1.2.4.1
   H+ + lipoamide + Pyruvate => S-Acetyldihydrolipoamide + CO2  (cytoplasm)

5. pyruvate dehydrogenase (dihydrolipoamide) reversible (PDHbr), EC 2.3.1.12
   S-Acetyldihydrolipoamide + CoA <=> Acetyl-CoA + dihydrolipoamide  (cytoplasm)
   Genes: F539_RS02205

6. pyruvate dehydrogenase (dihydrolipoamide dehydrogenase) (PDHc), EC 1.8.1.4
   dihydrolipoamide + NAD+ => H+ + lipoamide + NADH  (cytoplasm)
   Genes: F539_RS02200

7. fructose-1-phosphate kinase (FRUK), EC 2.7.1.56
   ATP + D-Fructose 1-phosphate => ADP + D-Fructose 1,6-bisphosphate + H+  (cytoplasm)
   Genes: F539_RS00435 and unknown gene

8. Fructose-Bisphosphate Aldolase (FBA), EC 4.1.2.13
   D-Fructose 1,6-bisphosphate <=> Dihydroxyacetone phosphate + Glyceraldehyde 3-phosphate  (cytoplasm)
   Genes: 722438.3.26_5.peg

9. Triose-Phosphate Isomerase (TPI), EC 5.3.1.1
   Dihydroxyacetone phosphate <=> Glyceraldehyde 3-phosphate  (cytoplasm)
   Genes: 722438.3.712_45.peg

10. Glyceraldehyde-3-Phosphate Dehydrogenase (GAPD), EC 1.2.1.12, 1.2.1.59
   Glyceraldehyde 3-phosphate + NAD+ + phosphate <=> 3-Phospho-D-glyceroyl phosphate + H+ + NADH  (cytoplasm)

11. Diphosphoglyceromutase (DPGM), EC 5.4.2.4
   3-Phospho-D-glyceroyl phosphate <=> 2,3-bisphosphonato-D-glycerate(5-) + H+  (cytoplasm)
   Genes: EXC43_RS03540

12. Phosphoglycerate Kinase (PGK), EC 2.7.2.3
   3-Phospho-D-glycerate + ATP <=> 3-Phospho-D-glyceroyl phosphate + ADP  (cytoplasm)
   Genes: 722438.3.484_30.peg

13. Hexokinase (D-Glucose:ATP) (HEX1), EC 2.7.1.1, 2.7.1.2
   ATP + D-glucose => ADP + D-Glucose 6-phosphate + H+  (cytoplasm)

14. alpha-D-Glucose 6-phosphate ketol-isomerase (G6PI), EC 5.3.1.9
   D-Glucose 6-phosphate <=> beta-D-glucose 6-phosphate  (cytoplasm)
   Genes: F539_RS01390 or EXC43_RS02545

15. beta-D-Glucose 6-phosphate ketol-isomerase (G6PI3), EC 5.3.1.9
   beta-D-glucose 6-phosphate <=> D-Fructose 6-phosphate  (cytoplasm)
   Genes: F539_RS01390 or EXC43_RS02545

16. Phosphofructokinase (PFK), EC 2.7.1.11
   ATP + D-Fructose 6-phosphate => ADP + D-Fructose 1,6-bisphosphate + H+  (cytoplasm)
   Genes: 722438.3.337_22.peg

17. Glucose-6-Phosphate Isomerase (PGI), EC 5.3.1.9
   D-Glucose 6-phosphate <=> D-Fructose 6-phosphate  (cytoplasm)
   Genes: 722438.3.275_27.peg

18. Phosphofructokinase (PFK_2), EC 2.7.1.11
   ATP + D-Tagatose 6-phosphate => ADP + H+ + D-Tagatose 1,6-biphosphate  (cytoplasm)
   Genes: (unknown gene and F539_RS00435) or F539_RS01680 or F539_RS02180

19. Phosphoglycerate Mutase (PGM), EC 5.4.2.1, 5.4.2.11, 5.4.2.12
   D-Glycerate 2-phosphate <=> 3-Phospho-D-glycerate  (cytoplasm)
   Genes: 722438.3.711_34.peg